A KEGG organism pathway
Organism: Shewanella baltica OS117 (Prokaryotes > Bacteria > other Gammaproteobacteria > Shewanella)
Derived from the reference map by orthology, which does not show that the pathway is active here.
Only part of this genome's gene assignments is listed here.

Reaction sequence 1:
Step 1: L-Tyrosine <=> 3-(4-Hydroxyphenyl)pyruvate. L-Tyrosine + 2-Oxoglutarate <=> 3-(4-Hydroxyphenyl)pyruvate + L-Glutamate (R00734, EC 2.6.1.1, 2.6.1.57, 2.6.1.9). Catalysed by aspartate aminotransferase: Sbal117_2157; histidinol-phosphate aminotransferase: Sbal117_2563; aromatic-amino-acid transaminase: Sbal117_2338.
Step 2: 3-(4-Hydroxyphenyl)pyruvate => Homogentisate. 3-(4-Hydroxyphenyl)pyruvate + Oxygen <=> Homogentisate + CO2 (R02521, EC 1.13.11.27). Catalysed by 4-hydroxyphenylpyruvate dioxygenase: Sbal117_2752.
Step 3: Homogentisate => 4-Maleylacetoacetate. Homogentisate + Oxygen <=> 4-Maleylacetoacetate (R02519, EC 1.13.11.5). Catalysed by homogentisate 1,2-dioxygenase: Sbal117_2751.
Step 4: 4-Maleylacetoacetate <=> 4-Fumarylacetoacetate (R03181, EC 5.2.1.2). Catalysed by maleylacetoacetate isomerase: Sbal117_1597.
Step 5: 4-Fumarylacetoacetate => Acetoacetate + Fumarate. Acetoacetate + Fumarate <=> 4-Fumarylacetoacetate + H2O (R01364, EC 3.7.1.2). Catalysed by fumarylacetoacetate (FAA) hydrolase: Sbal117_1596.

Further reactions:
- Succinate semialdehyde => Succinate. Succinate semialdehyde + NAD+ + H2O <=> Succinate + NADH + H+ (R00713, EC 1.2.1.16). Catalysed by succinate-semialdehyde dehydrogenase / glutarate-semialdehyde dehydrogenase: Sbal117_1215, Sbal117_3496.
- Succinate semialdehyde => Succinate. Succinate semialdehyde + NADP+ + H2O <=> Succinate + NADPH + H+ (R00714, EC 1.2.1.16, 1.2.1.79). Catalysed by succinate-semialdehyde dehydrogenase / glutarate-semialdehyde dehydrogenase: Sbal117_1215, Sbal117_3496.
- 3,4-Dihydroxyphenylethyleneglycol <=> 3,4-Dihydroxymandelaldehyde. 3,4-Dihydroxyphenylethyleneglycol + NAD+ <=> 3,4-Dihydroxymandelaldehyde + NADH + H+ (R04880, EC 1.1.1.1). Catalysed by S-(hydroxymethyl)glutathione dehydrogenase / alcohol dehydrogenase: Sbal117_2554; acetaldehyde dehydrogenase / alcohol dehydrogenase: Sbal117_2041; alcohol dehydrogenase: Sbal117_1425.

Name of this pathway: Tyrosine metabolism - Shewanella baltica OS117
KEGG pathway sbs00350
Class: Metabolism > Amino acid metabolism

Modules complete in this genome:
- Tyrosine degradation, tyrosine => homogentisate (M00044)
